Biosynthesis of cofactors - Nonomuraea phyllanthi (part 2 of 2)
KEGG pathway now01240
Organism: Nonomuraea phyllanthi (Prokaryotes > Bacteria > Actinomycetota > Nonomuraea)
Projected from a reference pathway through KEGG orthologs, so not all of it need apply to this organism.

Menaquinone biosynthesis, chorismate (+ polyprenyl-PP) => menaquinol (module M00116, partly present):
Step 9: Demethylmenaquinol => Menaquinol. Demethylmenaquinol + S-Adenosyl-L-methionine <=> Menaquinol + S-Adenosyl-L-homocysteine (R09736, EC 2.1.1.163). Catalysed by demethylmenaquinone methyltransferase / 2-methoxy-6-polyprenyl-1,4-benzoquinol methylase: GBF35_02465.

Thiamine biosynthesis, prokaryotes, AIR (+ DXP/tyrosine) => TMP/TPP (module M00127, partly present):
Step 1: Sulfur-carrier protein => Adenylyl-[sulfur-carrier protein]. Reaction R07459. No gene is listed for this step.
Step 2: Adenylyl-[sulfur-carrier protein] => Thiocarboxy-[sulfur-carrier protein]. [Enzyme]-S-sulfanylcysteine + Adenylyl-[sulfur-carrier protein] + Reduced acceptor <=> AMP + Thiocarboxy-[sulfur-carrier protein] + [Enzyme]-cysteine + Acceptor (R07461, EC 2.8.1.4). Catalysed by tRNA uracil 4-sulfurtransferase: thiI (GBF35_17865).
Step 3: New starting compound: L-Tyrosine => Iminoglycine. Reaction R10246. No gene is listed for this step.
Step 4: 1-Deoxy-D-xylulose 5-phosphate + Iminoglycine + Thiocarboxy-[sulfur-carrier protein] => 2-[(2R,5Z)-2-Carboxy-4-methylthiazol-5(2H)-ylidene]ethyl phosphate. 1-Deoxy-D-xylulose 5-phosphate + Iminoglycine + Thiocarboxy-[sulfur-carrier protein] <=> 2-[(2R,5Z)-2-Carboxy-4-methylthiazol-5(2H)-ylidene]ethyl phosphate + Sulfur-carrier protein + 2 H2O (R10247, EC 2.8.1.10). Catalysed by thiazole synthase: GBF35_17950.
Step 5: 2-[(2R,5Z)-2-Carboxy-4-methylthiazol-5(2H)-ylidene]ethyl phosphate => 2-(2-Carboxy-4-methylthiazol-5-yl)ethyl phosphate. Reaction R09977. No gene is listed for this step.
Step 6: New starting compound: Aminoimidazole ribotide => 4-Amino-2-methyl-5-(phosphooxymethyl)pyrimidine. Aminoimidazole ribotide + S-Adenosyl-L-methionine <=> 4-Amino-2-methyl-5-(phosphooxymethyl)pyrimidine + 5'-Deoxyadenosine + L-Methionine + Formate + CO (R03472, EC 4.1.99.17). Catalysed by phosphomethylpyrimidine synthase: thiC (GBF35_14360).
Step 7: 4-Amino-2-methyl-5-(phosphooxymethyl)pyrimidine => 4-Amino-5-hydroxymethyl-2-methylpyrimidine diphosphate. ATP + 4-Amino-2-methyl-5-(phosphooxymethyl)pyrimidine <=> ADP + 4-Amino-5-hydroxymethyl-2-methylpyrimidine diphosphate (R04509, EC 2.7.4.7). Catalysed by hydroxymethylpyrimidine/phosphomethylpyrimidine kinase: thiD (GBF35_42475).
Step 8: 4-Amino-5-hydroxymethyl-2-methylpyrimidine diphosphate + 2-(2-Carboxy-4-methylthiazol-5-yl)ethyl phosphate => Thiamin monophosphate. 4-Amino-5-hydroxymethyl-2-methylpyrimidine diphosphate + 2-(2-Carboxy-4-methylthiazol-5-yl)ethyl phosphate <=> Thiamin monophosphate + Diphosphate + CO2 (R10712, EC 2.5.1.3). Catalysed by thiamine-phosphate pyrophosphorylase: GBF35_17975.
Step 9: Thiamin monophosphate => Thiamin diphosphate. ATP + Thiamin monophosphate <=> ADP + Thiamin diphosphate (R00617, EC 2.7.4.16). Catalysed by thiamine-monophosphate kinase: GBF35_42485.

Pimeloyl-ACP biosynthesis, BioC-BioH pathway, malonyl-ACP => pimeloyl-ACP (module M00572, partly present):
Step 1: Malonyl-[acyl-carrier protein] => Malonyl-[acp] methyl ester. Reaction R09543. No gene is listed for this step.
Step 2: Malonyl-[acp] methyl ester => 3-Ketoglutaryl-[acp] methyl ester. Malonyl-[acp] methyl ester + Malonyl-[acyl-carrier protein] <=> 3-Ketoglutaryl-[acp] methyl ester + CO2 + Acyl-carrier protein (R10115, EC 2.3.1.179). Catalysed by 3-oxoacyl-[acyl-carrier-protein] synthase II: fabF (GBF35_38095), GBF35_40050, GBF35_49145.
Step 3: 3-Ketoglutaryl-[acp] methyl ester => 3-Hydroxyglutaryl-[acp] methyl ester. 3-Ketoglutaryl-[acp] methyl ester + NADPH + H+ <=> 3-Hydroxyglutaryl-[acp] methyl ester + NADP+ (R10116, EC 1.1.1.100). Catalysed by 3-oxoacyl-[acyl-carrier protein] reductase: GBF35_03580, GBF35_05315, GBF35_05930, GBF35_10280, GBF35_13050, fabG (GBF35_13595), GBF35_15060, GBF35_23700, GBF35_33915, GBF35_39240, GBF35_40070, GBF35_43395.
Step 4: 3-Hydroxyglutaryl-[acp] methyl ester => Enoylglutaryl-[acp] methyl ester. 3-Hydroxyglutaryl-[acp] methyl ester <=> Enoylglutaryl-[acp] methyl ester + H2O (R10117, EC 4.2.1.59). Catalysed by 3-hydroxyacyl-[acyl-carrier-protein] dehydratase: fabZ (GBF35_40060).
Step 5: Enoylglutaryl-[acp] methyl ester => Glutaryl-[acp] methyl ester. Reaction R10118. No gene is listed for this step.
Step 6: Glutaryl-[acp] methyl ester => 3-Ketopimeloyl-[acp] methyl ester. Glutaryl-[acp] methyl ester + Malonyl-[acyl-carrier protein] <=> 3-Ketopimeloyl-[acp] methyl ester + CO2 + Acyl-carrier protein (R10119, EC 2.3.1.179). Catalysed by 3-oxoacyl-[acyl-carrier-protein] synthase II: fabF, GBF35_40050, GBF35_49145.
Step 7: 3-Ketopimeloyl-[acp] methyl ester => 3-Hydroxypimeloyl-[acp] methyl ester. 3-Ketopimeloyl-[acp] methyl ester + NADPH + H+ <=> 3-Hydroxypimeloyl-[acp] methyl ester + NADP+ (R10120, EC 1.1.1.100). Catalysed by 3-oxoacyl-[acyl-carrier protein] reductase: GBF35_03580, GBF35_05315, GBF35_05930, GBF35_10280, GBF35_13050, fabG, GBF35_15060, GBF35_23700, GBF35_33915, GBF35_39240, GBF35_40070, GBF35_43395.
Step 8: 3-Hydroxypimeloyl-[acp] methyl ester => Enoylpimeloyl-[acp] methyl ester. 3-Hydroxypimeloyl-[acp] methyl ester <=> Enoylpimeloyl-[acp] methyl ester + H2O (R10121, EC 4.2.1.59). Catalysed by 3-hydroxyacyl-[acyl-carrier-protein] dehydratase: fabZ.
Step 9: Enoylpimeloyl-[acp] methyl ester => Pimeloyl-[acyl-carrier protein] methyl ester. Reaction R10122. No gene is listed for this step.
Step 10: Pimeloyl-[acyl-carrier protein] methyl ester => Pimeloyl-[acyl-carrier protein]. Reaction R09725. No gene is listed for this step.

NAD biosynthesis, aspartate => quinolinate => NAD (module M00115, partly present):
Step 1: L-Aspartate => Iminoaspartate. L-Aspartate + Oxygen <=> Iminoaspartate + Hydrogen peroxide (R00481, EC 1.4.3.16). Catalysed by L-aspartate oxidase: GBF35_50155.
Step 2: Iminoaspartate => Quinolinate. Quinolinate + 2 H2O + Orthophosphate <=> Iminoaspartate + Glycerone phosphate (R04292, EC 2.5.1.72). Catalysed by quinolinate synthase: nadA (GBF35_17405).
Step 3: Quinolinate => Nicotinate D-ribonucleotide. Reaction R03348. No gene is listed for this step.
Step 4: Nicotinate D-ribonucleotide => Deamino-NAD+. ATP + Nicotinate D-ribonucleotide <=> Diphosphate + Deamino-NAD+ (R03005, EC 2.7.7.18). Catalysed by nicotinate-nucleotide adenylyltransferase: GBF35_39000.
Step 5: Deamino-NAD+ => NAD+. ATP + Deamino-NAD+ + L-Glutamine + H2O <=> AMP + Diphosphate + NAD+ + L-Glutamate (R00257, EC 6.3.5.1). Catalysed by NAD+ synthase (glutamine-hydrolysing): GBF35_16990.

Molybdenum cofactor biosynthesis, GTP => molybdenum cofactor (module M00880, partly present):
Step 1: GTP => (8S)-3',8-Cyclo-7,8-dihydroguanosine 5'-triphosphate. GTP + S-Adenosyl-L-methionine + Reduced acceptor <=> (8S)-3',8-Cyclo-7,8-dihydroguanosine 5'-triphosphate + 5'-Deoxyadenosine + L-Methionine + Acceptor (R09394, EC 4.1.99.22). Catalysed by GTP 3',8-cyclase: moaA (GBF35_32400), GBF35_50605, GBF35_50615.
Step 2: (8S)-3',8-Cyclo-7,8-dihydroguanosine 5'-triphosphate => Precursor Z. (8S)-3',8-Cyclo-7,8-dihydroguanosine 5'-triphosphate + H2O <=> Precursor Z + Diphosphate (R11372, EC 4.6.1.17). Catalysed by cyclic pyranopterin monophosphate synthase: moaC (GBF35_45675).
Step 3: Precursor Z => Molybdopterin. Precursor Z + 2 Thiocarboxy-[sulfur-carrier protein] <=> Molybdopterin + 2 Sulfur-carrier protein (R09395, EC 2.8.1.12). Catalysed by molybdopterin synthase catalytic subunit: GBF35_43960.
Step 4: Molybdopterin => Adenylated molybdopterin. Reaction R09726. No gene is listed for this step.
Step 5: Adenylated molybdopterin => Molybdoenzyme molybdenum cofactor. Adenylated molybdopterin + Molybdate <=> Molybdoenzyme molybdenum cofactor + AMP + H2O (R09735, EC 2.10.1.1). Catalysed by molybdopterin molybdotransferase: GBF35_11880, GBF35_45680.

C1-unit interconversion, prokaryotes (module M00140, partly present):
Step 1: Tetrahydrofolate => 5,10-Methylenetetrahydrofolate. 5,10-Methylenetetrahydrofolate + Glycine + H2O <=> Tetrahydrofolate + L-Serine (R00945, EC 2.1.2.1). Catalysed by glycine hydroxymethyltransferase: GBF35_08605, GBF35_36635.
Step 2: 5,10-Methylenetetrahydrofolate <=> 5,10-Methenyltetrahydrofolate. 5,10-Methylenetetrahydrofolate + NADP+ <=> 5,10-Methenyltetrahydrofolate + NADPH (R01220, EC 1.5.1.5). Catalysed by methylenetetrahydrofolate dehydrogenase (NADP+) / methenyltetrahydrofolate cyclohydrolase: GBF35_05555, GBF35_34065.
Step 3: 5,10-Methenyltetrahydrofolate <=> 10-Formyltetrahydrofolate. 5,10-Methenyltetrahydrofolate + H2O <=> 10-Formyltetrahydrofolate + H+ (R01655, EC 3.5.4.9). Catalysed by methylenetetrahydrofolate dehydrogenase (NADP+) / methenyltetrahydrofolate cyclohydrolase: GBF35_05555, GBF35_34065; methenyltetrahydrofolate cyclohydrolase: GBF35_34060.
Step 4: 10-Formyltetrahydrofolate => Tetrahydrofolate. Reaction R00943. No gene is listed for this step.

Further reactions:
Sirohydrochlorin => Cobalt-sirohydrochlorin. Sirohydrochlorin + Cobalt ion <=> Cobalt-sirohydrochlorin + 2 H+ (R05807, EC 4.99.1.3). Catalysed by sirohydrochlorin cobaltochelatase: GBF35_39520.
Cobalt-dihydro-precorrin 6 => Cobalt-precorrin 7. Cobalt-dihydro-precorrin 6 + S-Adenosyl-L-methionine <=> Cobalt-precorrin 7 + S-Adenosyl-L-homocysteine + CO2 (R07774, EC 2.1.1.196). Catalysed by precorrin-6B C5,15-methyltransferase / cobalt-precorrin-6B C5,C15-methyltransferase: GBF35_39525.
Cobalt-precorrin 7 => Cobalt-precorrin 8. Cobalt-precorrin 7 + S-Adenosyl-L-methionine <=> Cobalt-precorrin 8 + S-Adenosyl-L-homocysteine (R07775, EC 2.1.1.289). Catalysed by precorrin-6B C5,15-methyltransferase / cobalt-precorrin-6B C5,C15-methyltransferase: GBF35_39525.
Precorrin 6Y => Precorrin 8X. 2 S-Adenosyl-L-methionine + Precorrin 6Y <=> 2 S-Adenosyl-L-homocysteine + Precorrin 8X + CO2 (R05149, EC 2.1.1.132). Catalysed by precorrin-6B C5,15-methyltransferase / cobalt-precorrin-6B C5,C15-methyltransferase: GBF35_39525.
4-Hydroxy-3-polyprenylbenzoate => 2-Polyprenylphenol. 2-Polyprenylphenol + CO2 <=> 4-Hydroxy-3-polyprenylbenzoate (R04985, EC 4.1.1.98). Catalysed by flavin prenyltransferase: GBF35_47215.
2-Methoxy-6-all-trans-polyprenyl-1,4-benzoquinol => 5-Methoxy-2-methyl-3-(all-trans-polyprenyl)benzene-1,4-diol. S-Adenosyl-L-methionine + 2-Methoxy-6-all-trans-polyprenyl-1,4-benzoquinol <=> S-Adenosyl-L-homocysteine + 5-Methoxy-2-methyl-3-(all-trans-polyprenyl)benzene-1,4-diol (R09737, EC 2.1.1.201). Catalysed by demethylmenaquinone methyltransferase / 2-methoxy-6-polyprenyl-1,4-benzoquinol methylase: GBF35_02465.
3-Hydroxy-L-kynurenine => 3-Hydroxyanthranilate. 3-Hydroxy-L-kynurenine + H2O <=> 3-Hydroxyanthranilate + L-Alanine (R02668, EC 3.7.1.3). Catalysed by kynureninase: kynU (GBF35_49955).
D-Fructose 6-phosphate => D-Mannose 6-phosphate. D-Mannose 6-phosphate <=> D-Fructose 6-phosphate (R00772, EC 5.3.1.8). Catalysed by mannose-6-phosphate isomerase: manA (GBF35_31100).
D-Mannose 1-phosphate => GDP-mannose. GTP + D-Mannose 1-phosphate <=> Diphosphate + GDP-mannose (R00885, EC 2.7.7.13). Catalysed by mannose-1-phosphate guanylyltransferase: GBF35_06570.
7,8-Dihydroneopterin => 6-(Hydroxymethyl)-7,8-dihydropterin. 7,8-Dihydroneopterin <=> Glycolaldehyde + 6-(Hydroxymethyl)-7,8-dihydropterin (R03504, EC 4.1.2.25). Catalysed by 7,8-dihydroneopterin aldolase/epimerase/oxygenase: folB (GBF35_50220).
6-(Hydroxymethyl)-7,8-dihydropterin => Dihydropteroate. 6-(Hydroxymethyl)-7,8-dihydropterin + 4-Aminobenzoate <=> Dihydropteroate + H2O (R03066, EC 2.5.1.15). Catalysed by dihydropteroate synthase: folP (GBF35_49865), folP (GBF35_50230).
6-Hydroxymethyl-7,8-dihydropterin diphosphate => Dihydropteroate. 6-Hydroxymethyl-7,8-dihydropterin diphosphate + 4-Aminobenzoate <=> Diphosphate + Dihydropteroate (R03067, EC 2.5.1.15). Catalysed by dihydropteroate synthase: folP.
Dihydropteroate => Dihydrofolate. ATP + Dihydropteroate + L-Glutamate <=> ADP + Orthophosphate + Dihydrofolate (R02237, EC 6.3.2.12, 6.3.2.17). Catalysed by dihydrofolate synthase / folylpolyglutamate synthase: GBF35_39095.
D-Glucose 1-phosphate => UDP-glucose. UTP + D-Glucose 1-phosphate <=> Diphosphate + UDP-glucose (R00289, EC 2.7.7.9). Catalysed by UTP--glucose-1-phosphate uridylyltransferase: GBF35_36005, galU (GBF35_45685).
UDP-glucose => UDP-glucuronate. UDP-glucose + H2O + 2 NAD+ <=> UDP-glucuronate + 2 NADH + 2 H+ (R00286, EC 1.1.1.22). Catalysed by UDPglucose 6-dehydrogenase: GBF35_06370.
L-Gulonate => L-Gulono-1,4-lactone. L-Gulono-1,4-lactone + H2O <=> L-Gulonate (R02933, EC 3.1.1.17). Catalysed by gluconolactonase: GBF35_51320.
2-Oxo-3-hydroxy-4-phosphobutanoate <=> O-Phospho-4-hydroxy-L-threonine. O-Phospho-4-hydroxy-L-threonine + 2-Oxoglutarate <=> 2-Oxo-3-hydroxy-4-phosphobutanoate + L-Glutamate (R05085, EC 2.6.1.52). Catalysed by phosphoserine aminotransferase: GBF35_04485.
Pyridoxine phosphate => Pyridoxal phosphate. Pyridoxine phosphate + Oxygen <=> Hydrogen peroxide + Pyridoxal phosphate (R00278, EC 1.4.3.5). Catalysed by pyridoxamine 5'-phosphate oxidase: pdxH (GBF35_04500).
(2S)-2-Phospholactate => (2S)-Lactyl-2-diphospho-5'-guanosine. (2S)-2-Phospholactate + GTP <=> (2S)-Lactyl-2-diphospho-5'-guanosine + Diphosphate (R09397, EC 2.7.7.68). Catalysed by 2-phospho-L-lactate/phosphoenolpyruvate guanylyltransferase: cofC (GBF35_42515).
(2S)-Lactyl-2-diphospho-5'-guanosine + 7,8-Didemethyl-8-hydroxy-5-deazariboflavin => Coenzyme F420-0. 7,8-Didemethyl-8-hydroxy-5-deazariboflavin + (2S)-Lactyl-2-diphospho-5'-guanosine <=> Coenzyme F420-0 + GMP (R09398, EC 2.7.8.28). Catalysed by LPPG:FO 2-phospho-L-lactate transferase: GBF35_06600.
6-Amino-6-deoxyfutalosine => Futalosine. 6-Amino-6-deoxyfutalosine + H2O <=> Futalosine + Ammonia (R10695, EC 3.5.4.40). Catalysed by aminodeoxyfutalosine deaminase: GBF35_33020.
3-Aminopropanal => beta-Alanine. 3-Aminopropanal + NAD+ + H2O <=> beta-Alanine + NADH + H+ (R00904, EC 1.2.1.3). Catalysed by aldehyde dehydrogenase (NAD+): GBF35_03425, GBF35_07645, GBF35_28385, GBF35_39245, GBF35_42310, GBF35_46515.
8-Amino-7-(carboxyamino)nonanoate => Dethiobiotin. 8-Amino-7-(carboxyamino)nonanoate + ATP <=> Dethiobiotin + ADP + Orthophosphate (R12934, EC 6.3.3.3). Catalysed by dethiobiotin synthetase: bioD.
L-Glutamate => gamma-L-Glutamyl-L-cysteine. ATP + L-Glutamate + L-Cysteine <=> ADP + Orthophosphate + gamma-L-Glutamyl-L-cysteine (R00894, EC 6.3.2.2). Catalysed by glutamate---cysteine ligase: egtA (GBF35_07820).
D-Ribose 5-phosphate + D-Glyceraldehyde 3-phosphate + L-Glutamine => Pyridoxal phosphate. D-Ribose 5-phosphate + D-Glyceraldehyde 3-phosphate + L-Glutamine <=> Pyridoxal phosphate + L-Glutamate + 3 H2O + Orthophosphate (R10089, EC 4.3.3.6). Catalysed by pyridoxal 5'-phosphate synthase pdxS subunit: pdxS (GBF35_33730); pyridoxal 5'-phosphate synthase pdxT subunit: pdxT (GBF35_33720).
7,8-Dihydroneopterin 3'-triphosphate => 7,8-Dihydroneopterin. 7,8-Dihydroneopterin 3'-triphosphate + 3 H2O <=> 7,8-Dihydroneopterin + 3 Orthophosphate (R04620, EC 3.1.3.1). Catalysed by alkaline phosphatase D: GBF35_19580, GBF35_33725, GBF35_34280, GBF35_38040.
Chorismate => 4-Amino-4-deoxychorismate. Chorismate + L-Glutamine <=> 4-Amino-4-deoxychorismate + L-Glutamate (R01716, EC 2.6.1.85). Catalysed by para-aminobenzoate synthetase component II: GBF35_00755; para-aminobenzoate synthetase component I: GBF35_33955.
Phylloquinone => Phylloquinol. Phylloquinone + NADH + H+ <=> Phylloquinol + NAD+ (R03816, EC 1.6.5.2). Catalysed by NAD(P)H dehydrogenase (quinone): GBF35_27750; NAD(P)H dehydrogenase (quinone): GBF35_00140, wrbA (GBF35_12820), wrbA (GBF35_14340); NAD(P)H dehydrogenase (quinone): GBF35_22230, GBF35_23240, GBF35_46680.
Heme => Heme O. Heme + H2O + trans,trans-Farnesyl diphosphate <=> Heme O + Diphosphate (R07411, EC 2.5.1.141). Catalysed by heme o synthase: GBF35_32985.
Heme O => Heme A. Heme O + H2O + 2 Acceptor <=> Heme A + 2 Reduced acceptor (R07412, EC 1.17.99.9). Catalysed by heme a synthase: GBF35_32975.
GTP => 7,8-Dihydroneopterin 3'-triphosphate. GTP + H2O <=> 7,8-Dihydroneopterin 3'-triphosphate + Formate (R00424, EC 3.5.4.16). Catalysed by GTP cyclohydrolase IA: folE (GBF35_07600), folE (GBF35_15805), folE (GBF35_50235); GTP cyclohydrolase IB: GBF35_30395.
7,8-Dihydroneopterin 3'-triphosphate => 6-Pyruvoyltetrahydropterin. 7,8-Dihydroneopterin 3'-triphosphate <=> 6-Pyruvoyltetrahydropterin + Triphosphate (R04286, EC 4.2.3.12). Catalysed by 6-pyruvoyltetrahydropterin/6-carboxytetrahydropterin synthase: GBF35_15800, queD (GBF35_30400).
4-Methyl-5-(2-phosphooxyethyl)thiazole + 4-Amino-5-hydroxymethyl-2-methylpyrimidine diphosphate => Thiamin monophosphate. 4-Amino-5-hydroxymethyl-2-methylpyrimidine diphosphate + 4-Methyl-5-(2-phosphooxyethyl)thiazole <=> Diphosphate + Thiamin monophosphate (R03223, EC 2.5.1.3). Catalysed by thiamine-phosphate pyrophosphorylase: GBF35_17975.
Menaquinone => Menaquinol. Menaquinone + H+ + NADH <=> Menaquinol + NAD+ (R02964, EC 1.6.5.2). Catalysed by NAD(P)H dehydrogenase (quinone): GBF35_27750; NAD(P)H dehydrogenase (quinone): GBF35_00140, wrbA; NAD(P)H dehydrogenase (quinone): GBF35_22230, GBF35_23240, GBF35_46680.
NAD+ => NADP+. ATP + NAD+ <=> ADP + NADP+ (R00104, EC 2.7.1.23). Catalysed by NAD+ kinase: GBF35_19265, GBF35_33230.
Tetrahydrofolate <=> THF-L-glutamate. ATP + Tetrahydrofolate + L-Glutamate <=> ADP + Orthophosphate + THF-L-glutamate (R00942, EC 6.3.2.17). Catalysed by dihydrofolate synthase / folylpolyglutamate synthase: GBF35_39095.
Thiamine => 5-(2-Hydroxyethyl)-4-methylthiazole + 4-Amino-5-hydroxymethyl-2-methylpyrimidine. Thiamine + H2O <=> 4-Amino-5-hydroxymethyl-2-methylpyrimidine + 5-(2-Hydroxyethyl)-4-methylthiazole + H+ (R02133, EC 3.5.99.2). Catalysed by thiaminase (transcriptional activator TenA): GBF35_00815, tenA (GBF35_31070), GBF35_37775.
4-Amino-5-hydroxymethyl-2-methylpyrimidine => 4-Amino-2-methyl-5-(phosphooxymethyl)pyrimidine. ATP + 4-Amino-5-hydroxymethyl-2-methylpyrimidine <=> ADP + 4-Amino-2-methyl-5-(phosphooxymethyl)pyrimidine (R03471, EC 2.7.1.49). Catalysed by hydroxymethylpyrimidine/phosphomethylpyrimidine kinase: thiD.
Enzyme N6-(dihydrolipoyl)lysine <=> Enzyme N6-(lipoyl)lysine. Enzyme N6-(dihydrolipoyl)lysine + NAD+ <=> Enzyme N6-(lipoyl)lysine + NADH + H+ (R07618, EC 1.8.1.4). Catalysed by dihydrolipoyl dehydrogenase: lpdA (GBF35_17170), lpdA (GBF35_48185).
L-Methionine => S-Adenosyl-L-methionine. Orthophosphate + Diphosphate + S-Adenosyl-L-methionine <=> ATP + L-Methionine + H2O (R00177, EC 2.5.1.6). Catalysed by S-adenosylmethionine synthetase: GBF35_13370, GBF35_18125.
Nicotinamide => Nicotinate. Nicotinamide + H2O <=> Nicotinate + Ammonia (R01268, EC 3.5.1.19). Catalysed by nicotinamidase/pyrazinamidase: GBF35_08905.
Nicotinate => Nicotinate D-ribonucleotide. Nicotinate D-ribonucleotide + Diphosphate + ADP + Orthophosphate <=> Nicotinate + 5-Phospho-alpha-D-ribose 1-diphosphate + ATP + H2O + H+ (R01724, EC 6.3.4.21). Catalysed by nicotinate phosphoribosyltransferase: GBF35_08910.
Cob(I)alamin => Cobamide coenzyme. ATP + Cob(I)alamin <=> Triphosphate + Cobamide coenzyme (R01492, EC 2.5.1.17). Catalysed by cob(I)alamin adenosyltransferase: GBF35_08670.
3-(4-Hydroxyphenyl)pyruvate => Homogentisate. 3-(4-Hydroxyphenyl)pyruvate + Oxygen <=> Homogentisate + CO2 (R02521, EC 1.13.11.27). Catalysed by 4-hydroxyphenylpyruvate dioxygenase: hppD (GBF35_44935).
L-Cysteine => [Enzyme]-S-sulfanylcysteine. [Enzyme]-cysteine + L-Cysteine <=> [Enzyme]-S-sulfanylcysteine + L-Alanine (R07460, EC 2.8.1.7). Catalysed by cysteine desulfurase: GBF35_17430, GBF35_39975, GBF35_42965.
THF-polyglutamate <=> THF-polyglutamate. ATP + THF-polyglutamate(n) + L-Glutamate <=> ADP + Orthophosphate + THF-polyglutamate(n+1) (R04241, EC 6.3.2.17). Catalysed by dihydrofolate synthase / folylpolyglutamate synthase: GBF35_39095.

Other genes on the map:
folK (GBF35_50215): 2-amino-4-hydroxy-6-hydroxymethyldihydropteridine diphosphokinase [K00950; EC 2.7.6.3]

Modules complete in this genome:
Adenine ribonucleotide biosynthesis, IMP => ADP,ATP (M00049)
Pyrimidine ribonucleotide biosynthesis, UMP => UDP/UTP,CDP/CTP (M00052)
Pantothenate biosynthesis, valine/L-aspartate => pantothenate (M00119)
Coenzyme A biosynthesis, pantothenate => CoA (M00120)
Cobalamin biosynthesis, cobyrinate a,c-diamide => cobalamin (M00122)
Biotin biosynthesis, pimeloyl-ACP/CoA => biotin (M00123)
Siroheme biosynthesis, glutamyl-tRNA => siroheme (M00846)
Lipoic acid biosynthesis, plants and bacteria, octanoyl-ACP => dihydrolipoyl-E2/H (M00881)
Heme biosynthesis, bacteria, glutamyl-tRNA => coproporphyrin III => heme (M00926)
Pyridoxal phosphate biosynthesis, R5P + glyceraldehyde-3P + glutamine => pyridoxal-P (M00916)
